A KEGG organism pathway
Organism: Pteropus vampyrus (Indian flying fox) (Eukaryotes > Animals > Mammals > Chiroptera)
Derived from the reference map by orthology, which does not show that the pathway is active here.

[Reaction sequence 1]
1) D-Mannose => D-Mannose 6-phosphate. ATP + D-Mannose <=> ADP + D-Mannose 6-phosphate (R01326, EC 2.7.1.1). Catalysed by hexokinase: HK2 (120594630), HKDC1 (120609468), HK1 (120609469), HK3 (120616551).
2) D-Mannose 6-phosphate <=> D-Mannose 1-phosphate (R01818, EC 5.4.2.8). Catalysed by phosphomannomutase: PMM1 (120602954), PMM2 (120620370).
3) D-Mannose 1-phosphate => GDP-mannose. GTP + D-Mannose 1-phosphate <=> Diphosphate + GDP-mannose (R00885, EC 2.7.7.13). Catalysed by mannose-1-phosphate guanylyltransferase: GMPPB (120582364), GMPPA (120587691).

[Reaction sequence 2]
1) GDP-mannose => GDP-4-dehydro-6-deoxy-D-mannose. GDP-mannose <=> GDP-4-dehydro-6-deoxy-D-mannose + H2O (R00888, EC 4.2.1.47). Catalysed by GDPmannose 4,6-dehydratase: GMDS (120607721).
2) GDP-4-dehydro-6-deoxy-D-mannose => GDP-L-fucose. GDP-L-fucose + NADP+ <=> GDP-4-dehydro-6-deoxy-D-mannose + NADPH + H+ (R05692, EC 1.1.1.271). Catalysed by GDP-L-fucose synthase: GFUS (120588790).

[Further reactions]
- D-Fructose 6-phosphate <=> D-Mannose 6-phosphate. D-Mannose 6-phosphate <=> D-Fructose 6-phosphate (R00772, EC 5.3.1.8). Catalysed by mannose-6-phosphate isomerase: MPI (120597882).
- D-Fructose => D-Fructose 6-phosphate. ATP + D-Fructose <=> ADP + D-Fructose 6-phosphate (R00760, EC 2.7.1.1). Catalysed by hexokinase: HK2, HKDC1, HK1, HK3.
- D-Fructose 6-phosphate => D-Fructose 1,6-bisphosphate. ATP + D-Fructose 6-phosphate <=> ADP + D-Fructose 1,6-bisphosphate (R00756, EC 2.7.1.11). Catalysed by 6-phosphofructokinase 1: PFKL (120598551), 120609674, PFKM (120618224).
- D-Fructose 1,6-bisphosphate => D-Fructose 6-phosphate. D-Fructose 1,6-bisphosphate + H2O <=> D-Fructose 6-phosphate + Orthophosphate (R00762, EC 3.1.3.11). Catalysed by fructose-1,6-bisphosphatase I: FBP1 (120616910), FBP2 (120616911).
- D-Fructose 1,6-bisphosphate <=> D-Glyceraldehyde 3-phosphate. D-Fructose 1,6-bisphosphate <=> Glycerone phosphate + D-Glyceraldehyde 3-phosphate (R01068, EC 4.1.2.13). Catalysed by fructose-bisphosphate aldolase, class I: ALDOB (120597000), ALDOA (120620115), ALDOC (120620977).
- D-Glyceraldehyde 3-phosphate <=> Glycerone phosphate (R01015, EC 5.3.1.1). Catalysed by triosephosphate isomerase (TIM): TPI1 (120611668).
- beta-D-Fructose 2,6-bisphosphate => D-Fructose 6-phosphate. beta-D-Fructose 2,6-bisphosphate + H2O <=> D-Fructose 6-phosphate + Orthophosphate (R00763, EC 3.1.3.46). Catalysed by 6-phosphofructo-2-kinase / fructose-2,6-biphosphatase 3: PFKFB3 (120609007); fructose-2,6-bisphosphatase: TIGAR (120607307); 6-phosphofructo-2-kinase / fructose-2,6-biphosphatase 1: PFKFB1 (120593543); 6-phosphofructo-2-kinase / fructose-2,6-biphosphatase 2: PFKFB2 (120617922); 6-phosphofructo-2-kinase / fructose-2,6-biphosphatase 4: PFKFB4 (120582309).
- D-Fructose => D-Fructose 1-phosphate. ATP + D-Fructose <=> ADP + D-Fructose 1-phosphate (R00866, EC 2.7.1.3). Catalysed by ketohexokinase: KHK (120621856).
- D-Fructose 1-phosphate <=> Glycerone phosphate + D-Glyceraldehyde (R02568, EC 4.1.2.13). Catalysed by fructose-bisphosphate aldolase, class I: ALDOB, ALDOA, ALDOC.
- D-Glyceraldehyde => D-Glyceraldehyde 3-phosphate. ATP + D-Glyceraldehyde <=> ADP + D-Glyceraldehyde 3-phosphate (R01059, EC 2.7.1.28). Catalysed by triose/dihydroxyacetone kinase / FAD-AMP lyase (cyclizing): TKFC (120600872).
- beta-D-Fructose 2,6-bisphosphate => beta-D-Fructose 6-phosphate. beta-D-Fructose 2,6-bisphosphate + H2O <=> beta-D-Fructose 6-phosphate + Orthophosphate (R02731, EC 3.1.3.46). Catalysed by 6-phosphofructo-2-kinase / fructose-2,6-biphosphatase 3: PFKFB3; fructose-2,6-bisphosphatase: TIGAR.
- D-Sorbitol <=> D-Fructose. D-Sorbitol + NAD+ <=> D-Fructose + NADH + H+ (R00875, EC 1.1.1.14). Catalysed by L-iditol 2-dehydrogenase: SORD (120622696).
- D-Sorbitol <=> alpha-D-Glucose. D-Sorbitol + NADP+ <=> alpha-D-Glucose + NADPH + H+ (R01787, EC 1.1.1.21). Catalysed by aldehyde reductase: AKR1B1 (120601051).
- L-Fucose => L-Fucose 1-phosphate. ATP + L-Fucose <=> ADP + L-Fucose 1-phosphate (R03161, EC 2.7.1.52). Catalysed by fucokinase: FCSK (120593881).
- L-Fucose 1-phosphate <=> GDP-L-fucose. GTP + L-Fucose 1-phosphate <=> Diphosphate + GDP-L-fucose (R01951, EC 2.7.7.30). Catalysed by fucose-1-phosphate guanylyltransferase: FPGT (120583232).
- L-Fuconate => 2-Dehydro-3-deoxy-L-fuconate. L-Fuconate <=> 2-Dehydro-3-deoxy-L-fuconate + H2O (R03688, EC 4.2.1.68). Catalysed by L-fuconate dehydratase: ENOSF1 (120589268).

The pathway described above: Fructose and mannose metabolism - Pteropus vampyrus (Indian flying fox)
KEGG pathway pgig00051
Class: Metabolism > Carbohydrate metabolism

[Modules complete in this genome]
- GDP-L-Fuc biosynthesis, GDP-Man => GDP-L-Fuc (M01016)
- GDP-Man biosynthesis, Man => GDP-Man (M01015)
- GDP-Man biosynthesis, Fru-6P => GDP-Man (M01000)
